Reactions with no subsystem in an organism or community that the file does not name (part 4 of 10)
Subsystem of Results_SteadyCom_auxotrophy (Riemer1818/cattlelyst_models_2021), a genome-scale metabolic model of an organism or community that the file does not name. It holds 2026 reactions and 1396 genes.

663. Ketol-acid reductoisomerase, (R)-2,3-Dihydroxy-3-methylbutanoate forming
   3-hydroxy-3-methyl-2-oxobutanoate + H(+) + NADPH -> 2,3-dihydroxy-3-methylbutanoate + NADP(+)  (cytosol)
   Genes: MCA2272

664. Ketol-acid reductoisomerase,  3-Hydroxy-3-methyl-2-oxobutanoic acid forming
   3-hydroxy-3-methyl-2-oxobutanoate -> 2-acetyllactate  (cytosol)
   Genes: MCA2272

665. 4-amino-4-deoxy-L-arabinotransferase (LPS lipid A modification, periplasmic face of membrane))
   Core oligosaccharide lipid A + Undecaprenyl phosphate-4-amino-4-deoxy-L-arabinose -> 4-Amino-4-deoxy-L-arabinose modified core oligosaccharide lipid A + Undecaprenyl phosphate  (periplasm)

666. MI3PP
   H2O + 1D-myo-inositol 3-phosphate(2-) -> myo-inositol + phosphate  (cytosol)
   Genes: MCA2471 or MCA2609

667. MI4PP
   H2O + 1D-myo-inositol 4-phosphate(2-) -> myo-inositol + phosphate  (cytosol)
   Genes: MCA2471 or MCA2609

668. 1 (2S,3R)-3-hydroxybutane-1,2,3-tricarboxylate = 1 (Z)-but-2-ene-1,2,3-tricarboxylate + 1 H2O
   (2S,3R)-3-hydroxybutane-1,2,3-tricarboxylate -> (Z)-but-2-ene-1,2,3-tricarboxylate + H2O  (cytosol)
   Genes: MCA2485

669. Methylthioadenosine nucleosidase
   5-S-methyl-5-thio-alpha-D-ribofuranose + adenine -> 5'-S-methyl-5'-thioadenosine + H2O  (cytosol)
   Genes: MCA0811

670. Aminopropylcadaverine synthase
   5'-S-methyl-5'-thioadenosine + H(+) + aminopropylcadaverine -> cadaverine + S-adenosylmethioninaminium  (cytosol)
   Genes: MCA1034 or MCA2046

671. Spermine synthase
   5'-S-methyl-5'-thioadenosine + H(+) + spermine(4+) -> S-adenosylmethioninaminium + spermidine(3+)  (cytosol)
   Genes: MCA1034 or MCA2046

672. 5  methylthioadenosine phosphorylase
   S-methyl-5-thio-alpha-D-ribose 1-phosphate(2-) + adenine -> 5'-S-methyl-5'-thioadenosine + phosphate  (cytosol)
   Genes: MCA1986

673. 5-methylthioribose-1-phosphate isomerase
   S-methyl-5-thio-alpha-D-ribose 1-phosphate(2-) -> S-methyl-5-thio-D-ribulose 1-phosphate(2-)  (cytosol)
   Genes: MCA1974

674. Nucleoside-diphosphate kinase (ATP dIDP)
   ATP + dIDP <-> ADP + dITP  (cytosol)
   Genes: MCA2886

675. Nucleoside triphosphate pyrophosphorylase (ditp)
   dITP + H2O -> dIMP + H(+) + diphosphate(3-)  (cytosol)
   Genes: MCA3023

676. Nucleoside-diphosphate kinase (ATP:UDP)
   ATP + UDP -> ADP + UTP (3-)  (cytosol)
   Genes: MCA2886

677. Nucleoside diphosphate kinase  ATPIDP
   ATP + IDP <-> ADP + ITP(3-)  (cytosol)
   Genes: MCA2886

678. Nucleoside triphosphate pyrophosphorylase (itp)
   H2O + ITP(3-) -> H(+) + IMP(2-) + diphosphate(3-)  (cytosol)
   Genes: MCA0046 or MCA3023 Closed in the default model.

679. Nicotinamide ribonucleotide phosphohydrolase
   H2O + beta-nicotinamide D-ribonucleotide -> phosphate + beta-nicotinamide D-riboside  (cytosol)
   Genes: MCA0448 or MCA0827 or MCA1322 or MCA2418

680. Nicotinamidase
   H2O + nicotinamide -> nicotinate + Ammonium  (cytosol)
   Genes: MCA2761

681. 5'-nucleotidase (IMP)
   inosine + phosphate -> H2O + IMP(2-)  (cytosol)
   Genes: MCA0448 or MCA0827 or MCA1322 or MCA2418

682. 5'-nucleotidase (CMP)
   CMP + H2O -> cytidine + phosphate  (cytosol)
   Genes: MCA0448 or MCA0827 or MCA1322 or MCA2418

683. 5'-nucleotidase (GMP)
   guanosine + phosphate -> GMP(3-) + H2O  (cytosol)
   Genes: MCA0448 or MCA0827 or MCA1322 or MCA2418

684. Nucleoside triphosphate pyrophosphorylase (gtp)
   GTP + H2O -> GMP(3-) + H(+) + diphosphate(3-)  (cytosol)
   Genes: MCA0046 or MCA3023

685. Nucleoside triphosphate pyrophosphorylase (atp)
   ATP + H2O -> AMP + H(+) + diphosphate(3-)  (cytosol)
   Genes: MCA0046

686. NTRIR2y
   5 H(+) + 3 NADPH + nitrite -> 2 H2O + 3 NADP(+) + Ammonium  (cytosol)
   Genes: MCA0591 or MCA0592

687. Nitrilase
   2 H2O + indole-3-acetonitrile -> indole-3-acetate + Ammonium  (cytosol)
   Genes: MCA0381

688. 3-Oxo-glutaryl-[ACP] methyl ester dehydratase
   Enoylglutaryl-[acp] methyl ester + H2O -> 3-Hydroxyglutaryl-[acp] methyl ester  (cytosol)
   Genes: MCA2445

689. 3-Oxo-pimeloyl-[ACP] methyl ester dehydratase
   Enoylpimeloyl-[acp] methyl ester + H2O -> 3-Hydroxypimeloyl-[acp] methyl ester  (cytosol)
   Genes: MCA2445

690. PC8XM
   H(+) + precorrin-8X(7-) -> hydrogenobyrinate  (cytosol)
   Genes: MCA2298

691. Propionate kinase
   ATP + propionate -> ADP + propanoyl phosphate  (cytosol)
   Genes: MCA1589

692. Guanosine-3',5'-bis(diphosphate) 3'-diphosphatase
   H2O + guanosine 3',5'-bis(diphosphate) -> GDP(2-) + diphosphate(3-)  (cytosol)
   Genes: MCA2023

693. Sulfate adenylyltransferase
   ATP + H(+) + sulfate -> adenosine 5'-phosphosulfate + diphosphate(3-)  (cytosol)
   Genes: MCA2628 or MCA2629

694. Adenylyl-sulfate kinase
   adenosine 5'-phosphosulfate + ATP -> ADP + H(+) + 3'-phosphoadenosine-5'-phosphosulfate  (cytosol)
   Genes: MCA2204 or MCA2628 or MCA2983

695. BPNT2
   H2O + 3'-phosphoadenosine-5'-phosphosulfate -> adenosine 5'-phosphosulfate + phosphate  (cytosol)
   Genes: MCA2983 or MCA2204 or MCA2628

696. Sulfate adenylyltransferase  ADP
   ADP + H(+) + sulfate <-> adenosine 5'-phosphosulfate + phosphate  (cytosol)
   Genes: MCA2628 or MCA2629

697. Sucrose alpha-glucohydrolase
   H2O + sucrose -> beta-D-fructofuranose + alpha-D-glucose  (cytosol)
   Genes: MCA0942

698. SELADT
   ATP + H(+) + selenic acid -> adenosine 5'-phosphoselenate + diphosphate(3-)  (cytosol)
   Genes: MCA2628 or MCA2629

699. Sucrose hydrolyzing enzyme
   H2O + sucrose -> beta-D-fructofuranose + D-glucopyranose  (cytosol)
   Genes: MCA0942

700. 5,6,7,8-Tetrahydrofolate:NADP+ oxidoreductase
   folate + 2 H(+) + 2 NADPH -> 2 NADP(+) + (6S)-5,6,7,8-tetrahydrofolate  (cytosol)
   Genes: MCA2729

701. UDP-glucuronate 4-epimerase
   UDP-alpha-D-galacturonate -> UDP-alpha-D-glucuronate(3-)  (cytosol)
   Genes: MCA2449

702. Uroporphyrinogen decarboxylase (uroporphyrinogen I)
   4 H(+) + uroporphyrinogen I -> 4 CO(2) + coproporphyrinogen I  (cytosol)
   Genes: MCA0332

703. Zymosterol reductase
   H(+) + NADPH + zymosterol -> NADP(+) + 5alpha-cholest-8-en-3beta-ol  (cytosol)
   Genes: MCA1404

704. N Acyl L aspartate amidohydrolase
   H2O + N Acyl L aspartate <-> L Aspartate + Carboxylic acid  (cytosol)
   Genes: fig|266.10.peg.806

705. RXN0 6987c
   H2O + gly asp L <-> Glycine + L Aspartate  (cytosol)
   Genes: fig|266.10.peg.1175 or fig|266.10.peg.5311 or fig|266.10.peg.3290 or fig|266.10.peg.858 or fig|266.10.peg.3520 or fig|266.10.peg.2137 or fig|266.10.peg.2468

706. gamma L glutamyl L cysteine glycine ligase ADP forming
   ATP + Glycine + gamma Glutamylcysteine -> H plus + ADP + Phosphate + GSH  (cytosol)
   Genes: fig|266.10.peg.2034

707. glutathione gamma glutamylaminopeptidase
   GSH + H2O <-> L Glutamate + Cys Gly  (cytosol)
   Genes: fig|266.10.peg.4206

708. L glutamate L cysteine gamma ligase ADP forming
   ATP + L Glutamate + L Cysteine -> H plus + gamma Glutamylcysteine + ADP + Phosphate  (cytosol)
   Genes: fig|266.10.peg.3686

709. ATP CMP phosphotransferase
   H plus + ATP + CMP <-> ADP + CDP  (cytosol)
   Genes: fig|266.10.peg.3844

710. 2 Deoxycytidine diphosphate oxidized thioredoxin 2 oxidoreductase
   CDP + trdrd -> H2O + dCDP + trdox  (cytosol)
   Genes: fig|266.10.peg.2155 and fig|266.10.peg.2156 and fig|266.10.peg.2154

711. ATP dCDP phosphotransferase
   ATP + dCDP <-> ADP + dCTP  (cytosol)
   Genes: fig|266.10.peg.1603

712. dCTP aminohydrolase
   H plus + H2O + dCTP -> NH3 + dUTP  (cytosol)
   Genes: fig|266.10.peg.1482

713. ATP dUDP phosphotransferase
   ATP + dUDP <-> ADP + dUTP  (cytosol)
   Genes: fig|266.10.peg.1603

714. dUTP nucleotidohydrolase
   H2O + dUTP -> PPi + 2 H plus + dUMP  (cytosol)
   Genes: fig|266.10.peg.1399 or fig|266.10.peg.1252

715. 7 methyl trans oct 2 enoyl ACP NAD plus oxidoreductase A specific
   H plus + NADH + 7 methyl trans oct 2 enoyl ACP -> NAD + 7 methyl octanoyl ACP  (cytosol)
   Genes: fig|266.10.peg.813 or fig|266.10.peg.3950

716. 7 methyl octanoyl ACP malonyl acyl carrier protein C acyltransferase decarboxylating
   7 methyl octanoyl ACP + Malonyl acyl carrierprotein -> CO2 + ACP + 9 methyl 3 oxo decanoyl ACP  (cytosol)
   Genes: fig|266.10.peg.1486 and fig|266.10.peg.3747

717. Acyl carrier protein acetyltransferase
   CoA + Myristoyl ACP <-> Myristoyl CoA + ACP  (cytosol)
   Genes: fig|266.10.peg.1579

718. myristoyl CoA acetylCoA C myristoyltransferase
   Acetyl CoA + Myristoyl CoA <-> CoA + 3 Oxopalmitoyl CoA  (cytosol)
   Genes: fig|266.10.peg.3750 or fig|266.10.peg.1099 or fig|266.10.peg.4697 or fig|266.10.peg.3711

719. S 3 Hydroxyhexadecanoyl CoA NAD plus oxidoreductase
   NAD + S 3 Hydroxyhexadecanoyl CoA <-> H plus + NADH + 3 Oxopalmitoyl CoA  (cytosol)
   Genes: ((fig|266.10.peg.4599 or fig|266.10.peg.3712 or fig|266.10.peg.661 or fig|266.10.peg.2924 or fig|266.10.peg.3751 or fig|266.10.peg.1267) and fig|266.10.peg.3712) or fig|266.10.peg.1267 or fig|266.10.peg.3751 or fig|266.10.peg.661 or fig|266.10.peg.3712 or fig|266.10.peg.2924 or fig|266.10.peg.4599

720. S 3 Hydroxybutanoyl CoA NADP plus oxidoreductase
   NADP + S 3 Hydroxybutyryl CoA <-> H plus + NADPH + Acetoacetyl CoA  (cytosol)
   Genes: fig|266.10.peg.661 or fig|266.10.peg.2329 or fig|266.10.peg.2329 or fig|266.10.peg.661

721. S S Butane 2 3 diol NAD plus oxidoreductase
   NAD + S S 2 3 Butanediol <-> H plus + NADH + S Acetoin  (cytosol)
   Genes: fig|266.10.peg.2922 or fig|266.10.peg.2923 or fig|266.10.peg.3349 or fig|266.10.peg.3351

722. N Carbamoyl beta alanine amidohydrolase
   2 H plus + H2O + 3 Ureidopropanoate -> CO2 + NH3 + beta Alanine  (cytosol)
   Genes: fig|266.10.peg.3416 or fig|266.10.peg.298

723. N Acetyl beta alanine amidohydrolase
   H2O + N Acetyl beta alanine <-> beta Alanine + Acetate  (cytosol)
   Genes: fig|266.10.peg.2407

724. ATP acetate phosphotransferase
   ATP + Acetate <-> ADP + Acetylphosphate  (cytosol)
   Genes: fig|266.10.peg.902

725. acetyl CoA phosphate acetyltransferase
   Phosphate + Acetyl CoA <-> CoA + Acetylphosphate  (cytosol)
   Genes: fig|266.10.peg.3408 or fig|266.10.peg.1156 or fig|266.10.peg.189 or fig|266.10.peg.901

726. acetyl phosphate sulfite S acetyltransferase acyl phosphate hydrolysing 2 oxoethyl forming
   Phosphate + Sulfoacetaldehyde <-> Acetylphosphate + Sulfite  (cytosol)
   Genes: fig|266.10.peg.1894

727. 3 Mercaptopyruvate cyanide sulfurtransferase
   Sulfite + Mercaptopyruvate <-> Pyruvate + H2S2O3  (cytosol)
   Genes: fig|266.10.peg.1807 or fig|266.10.peg.3759

728. Malonyl CoA pyruvate carboxytransferase
   Pyruvate + Malonyl CoA <-> Acetyl CoA + Oxaloacetate  (cytosol)
   Genes: fig|266.10.peg.2326

729. acetyl CoA L serine O acetyltransferase
   Acetyl CoA + L Serine -> CoA + O Acetyl L serine  (cytosol)
   Genes: fig|266.10.peg.3145 or fig|266.10.peg.3726 or fig|266.10.peg.3386

730. O3 Acetyl L serine acetate lyase adding 3 4 dihydroxypyridin 1 yl
   O Acetyl L serine + 3 4 Dihydroxypyridine <-> 2 H plus + Acetate + 3 3 4 Dihydroxypyridin 1 yl L alanine  (cytosol)
   Genes: fig|266.10.peg.27

731. N Acetyl L aspartate amidohydrolase
   H2O + N Acetyl L aspartate <-> L Aspartate + Acetate  (cytosol)
   Genes: fig|266.10.peg.806

732. N Acetyl D glucosamine 6 phosphate amidohydrolase
   H2O + N Acetyl D glucosamine 6 phosphate <-> Acetate + D Glucosamine phosphate  (cytosol)
   Genes: fig|266.10.peg.2407

733. UDP 3 O 3R 3 hydroxymyristoyl N acetylglucosamine amidohydrolase
   H2O + UDP 3 O beta hydroxymyristoyl N acetylglucosamine <-> Acetate + UDP 3 O beta hydroxymyristoyl D glucosamine  (cytosol)
   Genes: fig|266.10.peg.3644

734. 2 Acetyl 1 alkyl sn glycerol acetylhydrolase
   H2O + 1 Alkyl 2 acetyl sn glycerol <-> H plus + Acetate + 1 Alkyl sn glycerol  (cytosol)
   Genes: fig|266.10.peg.3501

735. O Acetyl L homoserine succinate lyase adding cysteine
   L Cysteine + O Acetyl L homoserine <-> H plus + Cystathionine + Acetate  (cytosol)
   Genes: fig|266.10.peg.678

736. precorrin-6A synthase (deacetylating)
   H2O + S Adenosyl L methionine + Precorrin 5 <-> 2 H plus + S Adenosyl homocysteine + Acetate + Precorrin 6A  (cytosol)

737. R05614
   S Adenosyl L methionine + 2 Octaprenyl 3 methyl 5 hydroxy 6 methoxy 1 4 benzoquinone <-> H plus + Ubiquinone 8 + S Adenosyl homocysteine  (cytosol)
   Genes: fig|266.10.peg.2291

738. S adenosyl L methionine myricetin O methyltransferase
   S Adenosyl L methionine + Myricetin <-> H plus + S Adenosyl homocysteine + Laricitrin  (cytosol)
   Genes: fig|266.10.peg.2340

739. S Adenosyl L homocysteine homocysteinylribohydrolase
   H2O + S Adenosyl homocysteine <-> Adenine + S Ribosylhomocysteine  (cytosol)
   Genes: fig|266.10.peg.2541 and fig|266.10.peg.2541

740. Methylthioadenosine methylthioribohydrolase
   H2O + 5 Methylthioadenosine <-> Adenine + 5 Methylthio D ribose  (cytosol)
   Genes: fig|266.10.peg.2541 and fig|266.10.peg.2541

741. Adenine aminohydrolase
   H plus + H2O + Adenine -> NH3 + HYXN  (cytosol)
   Genes: fig|266.10.peg.3677

742. inosine phosphate alpha D ribosyltransferase
   Phosphate + Inosine <-> HYXN + Ribose 1 phosphate  (cytosol)
   Genes: fig|266.10.peg.1217

743. hypoxanthine NAD plus oxidoreductase
   H2O + NAD + HYXN <-> H plus + NADH + XAN  (cytosol)
   Genes: fig|266.10.peg.3425 or fig|266.10.peg.3426 or fig|266.10.peg.3426

744. trans 2 Methyl 5 isopropylhexa 2 5 dienal dehydrogenase
   H2O + NAD + trans 2 Methyl 5 isopropylhexa 2 5 dienal <-> 2 H plus + NADH + trans 2 Methyl 5 isopropylhexa 2 5 dienoic acid  (cytosol)
   Genes: fig|266.10.peg.2539

745. oxalosuccinate carboxy lyase 2 oxoglutarate forming
   H plus + Oxalosuccinate -> CO2 + 2 Oxoglutarate  (cytosol)
   Genes: fig|266.10.peg.261

746. 5 Amino 2 oxopentanoate 2 oxoglutarate aminotransferase
   2 Oxoglutarate + L histidinol phosphate <-> L Glutamate + imidazole acetol phosphate  (cytosol)
   Genes: fig|266.10.peg.1831 and fig|266.10.peg.4198

747. ATP L glutamate 5 phosphotransferase
   ATP + L Glutamate <-> ADP + L Glutamyl 5 phosphate  (cytosol)
   Genes: fig|266.10.peg.2139

748. L glutamate 5 semialdehyde NADP plus 5 oxidoreductase phosphorylating
   H plus + NADPH + L Glutamyl 5 phosphate -> Phosphate + NADP + L Glutamate5 semialdehyde  (cytosol)
   Genes: fig|266.10.peg.3661

749. R03314
   L Glutamate5 semialdehyde -> H plus + H2O + 1 Pyrroline 5 carboxylate  (cytosol)
   Genes: unknown gene

750. catechol oxygen 1 2 oxidoreductase
   O2 + 3 4 6 Trichlorocatechol <-> 2 H plus + 2 3 5 Trichloro cis cis muconate  (cytosol)
   Genes: fig|266.10.peg.366

751. ATP guanidinoethyyl methyl phosphate phosphotransferase
   ATP + Guanidinoethyl methyl phosphate <-> H plus + ADP + N Phosphoguanidinoethyl methyl phosphate  (cytosol)
   Genes: fig|266.10.peg.3878 or fig|266.10.peg.3154

752. Xylitol NAD plus 2 oxidoreductase D xylulose forming
   NAD + Xylitol <-> H plus + NADH + D Lyxulose  (cytosol)
   Genes: fig|266.10.peg.4937

753. Sulfate adenyltransferase
   ATP + H2O + GTP + Sulfate <-> PPi + H plus + Phosphate + GDP + APS  (cytosol)
   Genes: fig|266.10.peg.3549 and fig|266.10.peg.3548

754. ATP dCMP phosphotransferase
   H plus + ATP + dCMP <-> ADP + dCDP  (cytosol)
   Genes: fig|266.10.peg.3844

755. cyclohexane 1 2 dione acylhydrolase decyclizing
   H plus + 6 Oxohexanoate <-> H2O + Cyclohexan 1 2 dione  (cytosol)
   Genes: fig|266.10.peg.3960

756. ATP D xylulose 5 phosphotransferase
   ATP + D Lyxulose <-> H plus + ADP + D Xylulose5 phosphate  (cytosol)
   Genes: fig|266.10.peg.4936

757. ATP D ribose 5 phosphate 1 phosphotransferase
   H plus + ATP + ribose 5 phosphate <-> ADP + Ribose 1 5 bisphosphate  (cytosol)
   Genes: fig|266.10.peg.1605

758. Lysophospholipase L1 2 acylglycerophosphoethanolamine n C16 1 periplasm
   H2O + 1 Acyl sn glycero 3 phosphoethanolamine hexadec 9 enoyl <-> H plus + Glycerophosphoethanolamine + hexadecenoate  (cytosol)
   Genes: fig|266.10.peg.1517

759. Guanosine aminohydrolase
   H plus + H2O + Guanosine <-> NH3 + Xanthosine  (cytosol)
   Genes: fig|266.10.peg.1904 or fig|266.10.peg.1039

760. Xanthosine ribohydrolase
   H2O + Xanthosine <-> XAN + D Ribose  (cytosol)
   Genes: fig|266.10.peg.2076

761. D ribose aldose ketose isomerase
   D Ribose <-> D Ribulose  (cytosol)
   Genes: fig|266.10.peg.3839

762. ATP D ribulose 5 phosphotransferase
   ATP + D Ribulose <-> H plus + ADP + D Ribulose5 phosphate  (cytosol)
   Genes: fig|266.10.peg.937 or fig|266.10.peg.4930

763. Uroporphyrinogen I carboxy lyase
   4 H plus + UroporphyrinogenI <-> 4 CO2 + CoproporphyrinogenI  (cytosol)
   Genes: fig|266.10.peg.3210

764. Galactitol NAD plus 2 oxidoreductase
   NAD + Dulcose <-> H plus + NADH + D Tagatose  (cytosol)
   Genes: fig|266.10.peg.4676

765. dimethyallyl diphosphate NADP plus oxidoreductase
   H plus + NADPH + 1 Hydroxy 2 methyl 2 butenyl 4 diphosphate -> H2O + NADP + DMAPP  (cytosol)
   Genes: fig|266.10.peg.3220

766. dimethylallyl diphosphate leachianone G 2 dimethylallyltransferase
   DMAPP + Leachianone G <-> PPi + H plus + Sophoraflavanone G  (cytosol)
   Genes: fig|266.10.peg.2067

767. isohexadecanoyl phosphatidate cytidylyltransferase
   CTP + 1 2 diisohexadecanoyl sn glycerol 3 phosphate <-> PPi + H plus + CDP 1 2 diisohexadecanoylglycerol  (cytosol)
   Genes: fig|266.10.peg.2071 or fig|266.10.peg.3778

768. R05113
   CMP N acetylneuraminate + GT1a <-> H plus + CMP + GQ1  (cytosol)
   Genes: fig|266.10.peg.1348

769. 15 methyl trans hexa dec 2 enoyl ACP NAD plus oxidoreductase A specific
   H plus + NADH + 15 methyl trans hexa dec 2 enoyl ACP -> NAD + 15 methyl hexa decanoyl ACP  (cytosol)
   Genes: fig|266.10.peg.3950 or fig|266.10.peg.813

770. 15 methyl hexa decanoyl ACP acyl carrier protein transferase
   2 H plus + CoA + 15 methyl hexa decanoyl ACP <-> ACP + fa11coa  (cytosol)
   Genes: fig|266.10.peg.1579

771. isoheptadecanoyl 1 acylglycerol 3 phosphate O acyltransferase
   fa11coa + 1 isoheptadecanoyl sn glycerol 3 phosphate -> H plus + CoA + 1 2 diisoheptadecanoyl sn glycerol 3 phosphate  (cytosol)
   Genes: unknown gene

772. Creatinine iminohydrolase
   H plus + H2O + Creatinine <-> NH3 + N Methylhydantoin  (cytosol)
   Genes: fig|266.10.peg.5154 or fig|266.10.peg.1693

773. 2 phenylacetamide amidohydrolase
   H plus + H2O + 2 Phenylacetamide <-> NH3 + PACT  (cytosol)
   Genes: fig|266.10.peg.2293 or fig|266.10.peg.3824

774. S hydroxymethylglutathione dehydrogenase
   NAD + S Hydroxymethylglutathione <-> H plus + NADH + S Formylglutathione  (cytosol)
   Genes: fig|266.10.peg.2612

775. R08191
   H2O + 7Z 10Z 13Z 16Z Docosatetraenoyl CoA <-> 2 H plus + CoA + Adrenic acid  (cytosol)
   Genes: fig|266.10.peg.2615

776. orotidine 5 phosphate carboxy lyase UMP forming
   H plus + Orotidylic acid -> CO2 + UMP  (cytosol)
   Genes: fig|266.10.peg.2657

777. UDPMurAcoyl L Ala D gamma Glu L Lys D Ala D Ala undecaprenyl phosphate phospho N acetylmuramoyl pentapeptide transferase
   Undecaprenylphosphate + UDPMurAcoyl L Ala D gamma Glu L Lys D Ala D Ala <-> UMP + MurAcoyl L Ala D gamma Glu L Lys D Ala D Ala diphospho undecaprenol  (cytosol)
   Genes: fig|266.10.peg.4133

778. Uridine 5 monophosphate phosphohydrolase
   H2O + UMP -> Phosphate + Uridine  (cytosol)
   Genes: fig|266.10.peg.3723

779. UDP galactose undecaprenyl phosphate galactose phosphotransferase
   Undecaprenylphosphate + UDP galactose <-> UMP + alpha D Galactosyl diphosphoundecaprenol  (cytosol)
   Genes: fig|266.10.peg.1208 or fig|266.10.peg.796

780. ATP UMP phosphotransferase
   H plus + ATP + UMP <-> ADP + UDP  (cytosol)
   Genes: fig|266.10.peg.2068 or fig|266.10.peg.734 or fig|266.10.peg.2007

781. UDP N acetylmuramoyl L alanyl gamma D glutamyl meso 2 6 diaminopimeloyl D alanyl D alanine undecaprenyl phosphate phospho N acetylmuramoyl pentapeptide transferase
   Undecaprenylphosphate + UDP N acetylmuramoyl L alanyl D glutamyl 6 carboxy L lysyl D alanyl D alanine <-> Undecaprenyl diphospho N acetylmuramoyl L alanyl D glutamyl meso 2 6 diaminopimeloyl D alanyl D alanine + UMP  (cytosol)
   Genes: fig|266.10.peg.4133

782. UDP N acetyl D glucosamine undecaprenyl diphospho N acetylmuramoyl L alanyl gamma D glutamyl meso 2 6 diaminopimeloyl D alanyl D alanine 4 beta N acetylglucosaminlytransferase
   UDP N acetylglucosamine + Undecaprenyl diphospho N acetylmuramoyl L alanyl D glutamyl meso 2 6 diaminopimeloyl D alanyl D alanine <-> UDP + Undecaprenyl diphospho N acetylmuramoyl N acetylglucosamine L ala D glu meso 2 6 diaminopimeloyl D ala D ala  (cytosol)
   Genes: fig|266.10.peg.3653

783. Undecaprenyl diphospho N acetylmuramoyl N acetylglucosamine
   ATP + Undecaprenyl diphospho N acetylmuramoyl N acetylglucosamine L ala D glu meso 2 6 diaminopimeloyl D ala D ala + NH3 -> H plus + ADP + Phosphate + Undecaprenyl diphospho N acetylmuramoyl N acetylglucosamine L alanyl D glutaminyl meso 2 6 diaminopimeloyl D alanyl D alanine  (cytosol)
   Genes: fig|266.10.peg.3618

784. L ornithine carboxy lyase putrescine forming
   H plus + Ornithine -> CO2 + Putrescine  (cytosol)
   Genes: fig|266.10.peg.2705 or fig|266.10.peg.3142

785. Spermidine putrescine 4 aminobutyltransferase propane 1 3 diamine forming
   Putrescine + Spermidine <-> 1 3 Propanediamine + Homospermidine  (cytosol)
   Genes: fig|266.10.peg.678

786. L 2 4 diaminobutanoate carboxy lyase
   H plus + L 2 4 Diaminobutyrate <-> CO2 + 1 3 Propanediamine  (cytosol)
   Genes: fig|266.10.peg.4076

787. putrescine putrescine 4 aminobutyltransferase ammonia forming
   2 Putrescine <-> NH3 + Homospermidine  (cytosol)
   Genes: fig|266.10.peg.678

788. GramNegativeBiomass auto biomass
   40.1102 ATP + 0.50987 Glycine + 0.00309647 GSH + 0.00309647 TPP + 35.5403 H2O + 0.200831 L Aspartate + 0.00309647 S Adenosyl L methionine + 0.127801 L Methionine + 0.179456 L Serine + 0.00309647 CoA + 0.219088 L Glutamate + 0.0761465 L Cysteine + 0.00309647 NAD + 0.0214095 dCTP + 0.00309647 NADP + 0.00309647 ACP + DNA replication + 0.00309647 Ubiquinone 8 + 0.135407 GTP + 0.00309647 Sulfate + 0.0841036 CTP + 0.00309647 10 Formyltetrahydrofolate + 0.00309647 Putrescine + 0.00309647 Spermidine + 0.00309647 FAD + 0.00309647 5 Methyltetrahydrofolate + 0.154519 L Phenylalanine + 0.427934 L Alanine + 0.00309647 Pyridoxal phosphate + 0.0792636 L Histidine + 0.010648 phosphatidylethanolamine dioctadecanoyl + 0.00309647 Cu2 plus + 0.00309647 Tetrahydrofolate + 0.246697 L Arginine + 0.00309647 Riboflavin + 0.0106263 TTP + 0.219088 L Glutamine + 0.184355 L Proline + 0.0214095 dGTP + 0.120677 L Tyrosine + 0.241799 L Isoleucine + 0.00309647 Zn2 plus + 0.285438 L Lysine + 0.0106263 dATP + 0.211073 L Threonine + 0.00309647 fe3 + 0.0908319 UTP + RNA transcription + 0.352233 L Valine + 0.375389 L Leucine + Protein biosynthesis + 0.00309647 Menaquinone 8 + 0.00309647 2 Demethylmenaquinone 8 + 0.010648 Phosphatidylglycerol dioctadecanoyl + 0.010648 Diisoheptadecanoylphosphatidylglycerol + 0.0472019 L Tryptophan + 0.00309647 Mg + 0.00309647 Cl + 0.00309647 Co2 plus + 0.010648 Dianteisoheptadecanoylphosphatidylglycerol + 0.00309647 Calomide + 0.010648 Dianteisoheptadecanoylphosphatidylethanolamine + 0.00309647 Mn2 plus + 0.0250106 Bactoprenyl diphosphate + 0.0250106 Peptidoglycan polymer n subunits + 0.200831 L Asparagine + 0.010648 Diisoheptadecanoylphosphatidylethanolamine + 0.00309647 K plus + 0.00309647 Fe2 plus + 0.00309647 Heme + 0.00309647 Ca2 plus + 0.010648 Stearoylcardiolipin B subtilis + 0.00309647 Siroheme + 0.0250106 core oligosaccharide lipid A + 0.010648 Anteisoheptadecanoylcardiolipin B subtilis + 0.010648 Isoheptadecanoylcardiolipin B subtilis -> 0.48459 PPi + 40 H plus + 40 ADP + 39.9969 Phosphate + 0.00309647 apo ACP + 0.00309647 Cobinamide + 0.00309647 Dimethylbenzimidazole + 0.0250106 Peptidoglycan polymer n 1 subunits + Biomass  (cytosol)

789. Lysophospholipase L2 2 acylglycerophosphotidate n C12 0
   H2O + 2 dodecanoyl sn glycerol 3 phosphate <-> 2 H plus + Glycerol 3 phosphate + ddca  (cytosol)
   Genes: fig|266.10.peg.1517

790. 5 methyltetrahydrofolate NADP plus oxidoreductase
   NADP + 5 Methyltetrahydrofolate <-> H plus + NADPH + 5 10 Methylenetetrahydrofolate  (cytosol)
   Genes: fig|266.10.peg.5099

791. Cytosine aminohydrolase
   H plus + H2O + Cytosine -> NH3 + Uracil  (cytosol)
   Genes: fig|266.10.peg.4011

792. UMP diphosphate phospho alpha D ribosyltransferase
   Uracil + PRPP -> PPi + H plus + UMP  (cytosol)
   Genes: unknown gene and fig|266.10.peg.4995

793. ATP selenate adenylyltransferase
   ATP + Selenate <-> PPi + H plus + Adenylylselenate  (cytosol)
   Genes: fig|266.10.peg.32 or fig|266.10.peg.190

794. D Gluconate NAD plus 5 oxidoreductase
   NAD + GLCN <-> H plus + NADH + 5 Dehydrogluconate  (cytosol)
   Genes: fig|266.10.peg.4602 or fig|266.10.peg.4694

795. stearyl ACP acyl carrier protein transferase
   H plus + CoA + Octodecanoyl ACP <-> ACP + strcoa  (cytosol)
   Genes: fig|266.10.peg.1579

796. 13 methyl tetra decanoyl ACP acyl carrier protein transferase
   2 H plus + CoA + 13 methyl tetra decanoyl ACP <-> ACP + fa3coa  (cytosol)
   Genes: fig|266.10.peg.1579

797. 2 methylbutanoyl CoA acyl carrier protein transferase
   ACP + 2 Methylbutyryl CoA <-> H plus + CoA + 2 methylbutyryl ACP  (cytosol)
   Genes: fig|266.10.peg.1579

798. Lysophospholipase L1 2 acylglycerophosphotidate n C12 0 periplasm
   H2O + 1 dodecanoyl sn glycerol 3 phosphate <-> H plus + Glycerol 3 phosphate + ddca  (cytosol)
   Genes: fig|266.10.peg.1517

799. nitrous oxide NAD plus oxidoreductase
   H plus + NADH + 2 NO -> H2O + NAD + Nitrous oxide  (cytosol)
   Genes: fig|266.10.peg.2400 or fig|266.10.peg.2401 Closed in the default model.

800. Nitrogen NAD oxidoreductase N2O forming
   H plus + NADH + Nitrous oxide -> H2O + NAD + N2  (cytosol)
   Genes: fig|266.10.peg.3467 Closed in the default model.

801. nitrogen:ferricytochrome-c oxidoreductase (N2O-forming)
   H plus + Nitrous oxide + 2 Cytochrome c2 plus -> H2O + 2 Cytochrome c3 plus + N2  (cytosol)

802. Lactate ferricytochrome c 2 oxidoreductase
   2 Cytochrome c3 plus + D Lactate <-> 2 H plus + Pyruvate + 2 Cytochrome c2 plus  (cytosol)
   Genes: fig|266.10.peg.3771

803. S 2 Methyl 3 oxopropanoyl CoA pyruvate carboxyltransferase
   Pyruvate + D methylmalonyl CoA <-> Oxaloacetate + Propionyl CoA  (cytosol)
   Genes: fig|266.10.peg.2326

804. ATP oxaloacetate carboxy lyase transphosphorylatingphosphoenolpyruvate forming
   ATP + Oxaloacetate -> ADP + CO2 + Phosphoenolpyruvate  (cytosol)
   Genes: fig|266.10.peg.3693

805. ITP oxaloacetate carboxy lyase adding ITP phosphoenolpyruvate forming
   Oxaloacetate + ITP <-> CO2 + Phosphoenolpyruvate + IDP  (cytosol)
   Genes: fig|266.10.peg.2036

806. phosphoenolpyruvate D arabinose 5 phosphate C 1 carboxyvinyltransferase phosphate hydrolysing 2 carboxy 2 oxoethyl forming
   H2O + Phosphoenolpyruvate + D Arabinose5 phosphate -> Phosphate + 3 Deoxy D manno octulosonate8 phosphate  (cytosol)
   Genes: fig|266.10.peg.3085

807. 3 Deoxy D manno octulosonate 8 phosphate 8 phosphohydrolase
   H2O + 3 Deoxy D manno octulosonate8 phosphate -> Phosphate + KDO  (cytosol)
   Genes: unknown gene

808. CTP 3 deoxy D manno octulosonate cytidylyltransferase
   CTP + KDO -> PPi + H plus + CMP KDO  (cytosol)
   Genes: fig|266.10.peg.5078 or fig|266.10.peg.3778 or fig|266.10.peg.2071

809. ATP 2 3 2 3 tetrakis3 hydroxytetradecanoyl D glucosaminyl beta D 1 6 glucosaminyl alpha phosphate 4 O phosphotransferase
   ATP + Lipid A disaccharide <-> H plus + ADP + Lipid IVA  (cytosol)
   Genes: fig|266.10.peg.4570

810. dihydrolipoylprotein NAD plus oxidoreductase
   NAD + Dihydrolipolprotein <-> H plus + NADH + Lipoylprotein  (cytosol)
   Genes: fig|266.10.peg.4158 or (fig|266.10.peg.5126 and fig|266.10.peg.5125) or (unknown gene and fig|266.10.peg.5126 and unknown gene)

811. CDP diacylglycerol synthetase n C14 1
   CTP + 1 2 ditetradec 7 enoyl sn glycerol 3 phosphate <-> PPi + H plus + CDP 1 2 ditetradec 7 enoylglycerol  (cytosol)
   Genes: fig|266.10.peg.3778 or fig|266.10.peg.2071

812. Lysophospholipase L2 2 acylglycerophosphotidate n C18 1
   H2O + 2 octadec 11 enoyl sn glycerol 3 phosphate <-> 2 H plus + Glycerol 3 phosphate + octadecenoate  (cytosol)
   Genes: fig|266.10.peg.1517

813. 6 methyl trans oct 2 enoyl ACP NAD plus oxidoreductase A specific
   H plus + NADH + 6 methyl trans oct 2 enoyl ACP -> NAD + 6 methyl octanoyl ACP  (cytosol)
   Genes: fig|266.10.peg.3950 or fig|266.10.peg.813

814. 6 methyl octanoyl ACP malonyl acyl carrier protein C acyltransferase decarboxylating
   Malonyl acyl carrierprotein + 6 methyl octanoyl ACP -> CO2 + ACP + 8 methyl 3 oxo decanoyl ACP  (cytosol)
   Genes: fig|266.10.peg.1486 and fig|266.10.peg.3747

815. 2 methylpropionyl CoA acyl carrier protein transferase
   ACP + Isobutyryl CoA <-> H plus + CoA + isobutyryl ACP  (cytosol)
   Genes: fig|266.10.peg.1579

816. adenosine 3 5 phosphate 5 nucleotidohydrolase
   H2O + cAMP <-> H plus + AMP  (cytosol)
   Genes: fig|266.10.peg.5159

817. R07890
   NAD + 3 Hydroxy OPC8 CoA <-> H plus + NADH + 3 Oxo OPC8 CoA  (cytosol)
   Genes: fig|266.10.peg.1267 or fig|266.10.peg.4599 or fig|266.10.peg.661 or fig|266.10.peg.3712 or fig|266.10.peg.2924 or fig|266.10.peg.3751

818. 3 fluorocatechol oxygen 1 2 oxidoreductase
   O2 + 3 Fluorocatechol <-> 2 H plus + 2 Fluoro cis cis muconate  (cytosol)
   Genes: fig|266.10.peg.366

819. biotin carboxyl carrier protein carbon dioxide ligase ADP forming
   ATP + H2CO3 + Holo carboxylase <-> H plus + ADP + Phosphate + Carboxybiotin carboxyl carrier protein  (cytosol)
   Genes: unknown gene and fig|266.10.peg.3123 and unknown gene and fig|266.10.peg.3124

820. CTP ethanolamine phosphate cytidylyltransferase
   CTP + Ciliatine <-> PPi + H plus + CMPciliatine  (cytosol)
   Genes: fig|266.10.peg.3894 or fig|266.10.peg.3170

821. R05593
   H2O + 6 Oxo 2 hydroxycyclohexane 1 carboxyl CoA <-> H plus + 3 Hydroxypimelyl CoA  (cytosol)
   Genes: fig|266.10.peg.2615

822. ATP shikimate 3 phosphotransferase
   ATP + Shikimate <-> H plus + ADP + 3 phosphoshikimate  (cytosol)
   Genes: fig|266.10.peg.3134

823. ATP adenylylsulfate 3 phosphotransferase
   ATP + APS <-> H plus + ADP + 3 phosphoadenylylsulfate  (cytosol)
   Genes: fig|266.10.peg.3549

824. adenosine 3 5 bisphosphate sulfite oxidized thioredoxin oxidoreductase 3 phosphoadenosine 5 phosphosulfate forming
   trdrd + 3 phosphoadenylylsulfate -> H plus + trdox + Sulfite + Adenosine 3 5 bisphosphate  (cytosol)
   Genes: fig|266.10.peg.4202 and unknown gene

825. Adenosine 3 5 bisphosphate 3 phosphohydrolase
   H2O + Adenosine 3 5 bisphosphate -> Phosphate + AMP  (cytosol)
   Genes: fig|266.10.peg.5079

826. CoA apo acyl carrier protein pantetheinephosphotransferase
   CoA + apo ACP <-> ACP + Adenosine 3 5 bisphosphate  (cytosol)
   Genes: fig|266.10.peg.1200

827. Acyl carrier protein acetyltransferase
   H plus + CoA + hexadecanoyl acp <-> ACP + Palmitoyl CoA  (cytosol)
   Genes: fig|266.10.peg.1579

828. Palmitoyl CoA retinol O acyltransferase
   Palmitoyl CoA + Retinol <-> CoA + Retinol palmitate  (cytosol)
   Genes: fig|266.10.peg.3408 or fig|266.10.peg.1156 or fig|266.10.peg.901 or fig|266.10.peg.189

829. retinyl palmitate palmitohydrolase
   H2O + Retinol palmitate <-> H plus + Palmitate + Retinol  (cytosol)
   Genes: fig|266.10.peg.2512

830. R07603
   H plus + TPP + 3MOP <-> CO2 + 2 Methyl 1 hydroxybutyl TPP  (cytosol)
   Genes: (fig|266.10.peg.3868 or fig|266.10.peg.4760) and (fig|266.10.peg.3868 or fig|266.10.peg.4761)

831. R07604
   Lipoamide + 2 Methyl 1 hydroxybutyl TPP <-> TPP + S 2 Methylbutanoyl dihydrolipoamide E  (cytosol)
   Genes: (fig|266.10.peg.4760 or fig|266.10.peg.3868) and (fig|266.10.peg.3868 or fig|266.10.peg.4761)

832. R07600
   Lipoamide + 2 Methyl 1 hydroxypropyl TPP <-> TPP + S 2 Methylpropionyl dihydrolipoamide  (cytosol)
   Genes: (fig|266.10.peg.4760 or fig|266.10.peg.3868) and (fig|266.10.peg.3868 or fig|266.10.peg.4761)

833. R03270
   Lipoamide + 2 Hydroxyethyl ThPP <-> TPP + S Acetyldihydrolipoamide  (cytosol)
   Genes: fig|266.10.peg.1963 and fig|266.10.peg.1962

834. R03316
   Lipoamide + 3 Carboxy 1 hydroxypropyl ThPP <-> TPP + S Succinyldihydrolipoamide  (cytosol)
   Genes: fig|266.10.peg.1186

835. R07602
   Lipoamide + 3 Methyl 1 hydroxybutyl TPP <-> TPP + S 3 Methylbutanoyl dihydrolipoamide E  (cytosol)
   Genes: (fig|266.10.peg.4761 or fig|266.10.peg.3868) and (fig|266.10.peg.4760 or fig|266.10.peg.3868)

836. ATP thiamine diphosphotransferase
   ATP + Thiamin <-> H plus + TPP + AMP  (cytosol)
   Genes: fig|266.10.peg.4152

837. pyruvate thiamin diphosphate acetaldehydetransferase decarboxylating
   H plus + TPP + Pyruvate -> CO2 + 2 Hydroxyethyl ThPP  (cytosol)
   Genes: (fig|266.10.peg.4944 and fig|266.10.peg.4943) or (fig|266.10.peg.1962 and fig|266.10.peg.1963) or fig|266.10.peg.2836

838. 2 Acetolactate pyruvate lyase carboxylating
   TPP + ALCTT <-> Pyruvate + 2 Hydroxyethyl ThPP  (cytosol)
   Genes: (fig|266.10.peg.4944 and fig|266.10.peg.4943) or fig|266.10.peg.2836

839. ATP pyruvate 2 O phosphotransferase
   ATP + Pyruvate <-> H plus + ADP + Phosphoenolpyruvate  (cytosol)
   Genes: fig|266.10.peg.5055

840. phosphoenolpyruvate N acetyl D mannosamine C 1 carboxyvinyltransferase phosphate hydrolysing 2 carboxy 2 oxoethyl forming
   H2O + Phosphoenolpyruvate + N Acetyl D mannosamine -> Phosphate + Neu5Ac  (cytosol)
   Genes: fig|266.10.peg.27

841. ATP pyruvate phosphate phosphotransferase
   ATP + Phosphate + Pyruvate <-> PPi + 2 H plus + AMP + Phosphoenolpyruvate  (cytosol)
   Genes: fig|266.10.peg.1200

842. 2 phospho D glycerate hydro lyase phosphoenolpyruvate forming
   2 Phospho D glycerate <-> H2O + Phosphoenolpyruvate  (cytosol)
   Genes: fig|266.10.peg.1060 or fig|266.10.peg.2144 or fig|266.10.peg.1646 or fig|266.10.peg.4047 or fig|266.10.peg.4015

843. Phosphoenolpyruvate UDP N acetyl D glucosamine 1 carboxyvinyl transferase
   UDP N acetylglucosamine + Phosphoenolpyruvate <-> Phosphate + UDP N acetylglucosamine enolpyruvate  (cytosol)
   Genes: fig|266.10.peg.1382

844. UDP N acetylmuramate NADP plus oxidoreductase
   NADP + UDP MurNAc <-> H plus + NADPH + UDP N acetylglucosamine enolpyruvate  (cytosol)
   Genes: fig|266.10.peg.3649

845. ATP D glucuronate 1 phosphotransferase
   ATP + Glucuronate <-> H plus + ADP + 1 Phospho alpha D glucuronate  (cytosol)
   Genes: fig|266.10.peg.4930 or fig|266.10.peg.937

846. NIRBD RXNc
   5 H plus + 3 NADH + Nitrite -> 2 H2O + 3 NAD + NH3  (cytosol)
   Genes: fig|266.10.peg.3607 and unknown gene and fig|266.10.peg.3608

847. NADH 4 nitroquinoline N oxide oxidoreductase
   2 H plus + 2 NADH + 4 Nitroquinoline 1 oxide <-> H2O + 2 NAD + 4 Hydroxyaminoquinoline N oxide  (cytosol)
   Genes: fig|266.10.peg.3467

848. NADPH 4 nitroquinoline N oxide oxidoreductase
   2 H plus + 2 NADPH + 4 Nitroquinoline 1 oxide <-> H2O + 2 NADP + 4 Hydroxyaminoquinoline N oxide  (cytosol)
   Genes: fig|266.10.peg.3467

849. adenosylcobyric acid R 1 aminopropan 2 yl phosphate ligase
   ATP + R 1 Aminopropan 2 yl phosphate + Adenosylcobyric acid <-> H plus + ADP + Phosphate + Adenosyl cobinamide phosphate  (cytosol)
   Genes: fig|266.10.peg.3208

850. hexanoyl acyl carrier protein malonyl acyl carrier protein C acyltransferase decarboxylating
   H plus + Malonyl acyl carrierprotein + Hexanoyl ACP -> CO2 + ACP + 3 oxooctanoyl acp  (cytosol)
   Genes: (fig|266.10.peg.3747 and fig|266.10.peg.1486) or fig|266.10.peg.3951 or fig|266.10.peg.1058

851. 14 methyl hexa decanoyl ACP acyl carrier protein transferase
   2 H plus + CoA + 14 methyl hexa decanoyl ACP <-> ACP + fa12coa  (cytosol)
   Genes: fig|266.10.peg.1579

852. anteisoheptadecanoyl glycerol 3 phosphate O acyltransferase
   Glycerol 3 phosphate + fa12coa -> CoA + 1 anteisoheptadecanoyl sn glycerol 3 phosphate  (cytosol)
   Genes: unknown gene

853. anteisoheptadecanoyl 1 acylglycerol 3 phosphate O acyltransferase
   fa12coa + 1 anteisoheptadecanoyl sn glycerol 3 phosphate -> H plus + CoA + 1 2 dianteisoheptadecanoyl sn glycerol 3 phosphate  (cytosol)
   Genes: unknown gene

854. Phosphatidylserine decarboxylase n C14 0
   2 H plus + phosphatidylserine ditetradecanoyl <-> CO2 + phosphatidylethanolamine ditetradecanoyl  (cytosol)
   Genes: fig|266.10.peg.4828

855. Lysophospholipase L2 2 acylglycerophosphoethanolamine n C12 0
   H2O + 2 Acyl sn glycero 3 phosphoethanolamine dodecanoyl <-> H plus + Glycerophosphoethanolamine + ddca  (cytosol)
   Genes: fig|266.10.peg.1517

856. ATP D glyceraldehyde 3 phosphotransferase
   ATP + D Glyceraldehyde <-> H plus + ADP + Glyceraldehyde3 phosphate  (cytosol)
   Genes: fig|266.10.peg.4383

857. ATP R glycerate 3 phosphotransferase
   ATP + Glycerate <-> H plus + ADP + 3 Phosphoglycerate  (cytosol)
   Genes: fig|266.10.peg.4969 or fig|266.10.peg.4383 or fig|266.10.peg.3613 or fig|266.10.peg.1803

858. 12 methyl trans tetra dec 2 enoyl ACP NAD plus oxidoreductase A specific
   H plus + NADH + 12 methyl trans tetra dec 2 enoyl ACP -> NAD + 12 methyl tetra decanoyl ACP  (cytosol)
   Genes: fig|266.10.peg.813 or fig|266.10.peg.3950

859. 12 methyl tetra decanoyl ACP acyl carrier protein transferase
   2 H plus + CoA + 12 methyl tetra decanoyl ACP <-> ACP + fa4coa  (cytosol)
   Genes: fig|266.10.peg.1579

860. Malonyl CoA acyl carrier protein S malonyltransferase
   H plus + ACP + Malonyl CoA <-> CoA + Malonyl acyl carrierprotein  (cytosol)
   Genes: fig|266.10.peg.1579

861. 13 methyl tetra decanoyl ACP malonyl acyl carrier protein C acyltransferase decarboxylating
   Malonyl acyl carrierprotein + 13 methyl tetra decanoyl ACP -> CO2 + ACP + 15 methyl 3 oxo hexa decanoyl ACP  (cytosol)
   Genes: fig|266.10.peg.3747 and fig|266.10.peg.1486

862. R08157
   H2O + Octanoyl ACP <-> H plus + ACP + octanoate  (cytosol)
   Genes: fig|266.10.peg.2615

863. D glyceraldehyde 3 phosphate NAD plus oxidoreductase phosphorylating
   Phosphate + NAD + Glyceraldehyde3 phosphate <-> H plus + NADH + 1 3 Bisphospho D glycerate  (cytosol)
   Genes: fig|266.10.peg.3622 or fig|266.10.peg.4009